One subsystem of HepG2 (SysBioChalmers/EnzymeConstrained_humanModels), a genome-scale metabolic model of an organism or community that the file does not name: 124 reactions and 156 genes.

1. HMR_3965, EC 3.6.1.23
   dUDP + H2O => dUMP + Pi  (cytosol)
   Genes: DUT

2. HMR_3968, EC 2.7.4.9
   ADP + dUDP <=> ATP + dUMP  (cytosol)
   Genes: DTYMK

3. Nucleoside-Triphosphate Diphosphatase, EC 3.6.1.19
   ATP + H2O => AMP + PPi  (mitochondria)
   Genes: ITPA

4. HMR_3967, EC 2.7.4.14
   CDP + GDP <=> CMP + GTP  (cytosol)
   Genes: CMPK1

5. HMR_3999, EC 3.6.1.5
   ADP + H2O => AMP + Pi  (extracellular)
   Genes: ENTPD1 or ENTPD3 or ENTPD8

6. HMR_4024, EC 2.7.4.14, 2.7.4.25
   ADP + CDP <=> ATP + CMP  (cytosol)
   Genes: CMPK1

7. HMR_4026, EC 2.7.4.14
   ADP + CDP <=> ATP + CMP  (mitochondria)
   Genes: CMPK2

8. HMR_4054, EC 2.7.1.21
   ATP + thymidine => ADP + dTMP  (cytosol)
   Genes: TK1

9. HMR_4061, EC 3.6.1.39, 3.6.1.5
   H2O + UTP => Pi + UDP  (extracellular)
   Genes: ENTPD1 or ENTPD3 or ENTPD8

10. HMR_4083
   adenosine + ATP => ADP + AMP  (mitochondria)

11. HMR_4136, EC 3.6.5.1, 3.6.5.2, 3.6.5.3, 3.6.5.4, 3.6.5.5, 3.6.5.6
   GTP + H2O => GDP + Pi  (extracellular)
   Genes: ENTPD2 or DNM2 or DNM1L or DNM1 or ENTPD1 or ENTPD3 or CANT1 or ENTPD5 or ENTPD8 or ENTPD4 or ENTPD6 or DNM3 or EEF1A2 or EFL1 or EEF1A1 or GFM2 or EEF2 or GFM1 or TUFM

12. HMR_4180, EC 2.7.1.48
   ATP + cytidine => ADP + CMP  (cytosol)
   Genes: UCK1 or UCK2 or UCKL1

13. HMR_4185, EC 2.7.7.4
   ATP + sulfate => adenylyl sulfate + PPi  (cytosol)
   Genes: PAPSS1 or PAPSS2

14. HMR_4186, EC 2.7.1.25
   adenylyl sulfate + ATP => ADP + PAPS  (cytosol)
   Genes: PAPSS1 or PAPSS2

15. HMR_4342, EC 3.6.1.5, 3.6.1.6
   H2O + IDP => IMP + Pi  (extracellular)
   Genes: ENTPD2 or ENTPD1 or ENTPD3 or CANT1 or ENTPD5 or ENTPD8 or ENTPD4 or ENTPD6

16. HMR_4344, EC 1.3.1.1
   5,6-Dihydrouracil + NAD+ <=> H+ + NADH + uracil  (cytosol)

17. HMR_4680, EC 2.4.2.3
   2-deoxy-D-ribose-1-phosphate + uracil <=> deoxyuridine + Pi  (cytosol)
   Genes: UPP2 or UPP1

18. HMR_4641, EC 2.7.1.21
   ATP + deoxyuridine => ADP + dUMP  (cytosol)
   Genes: TK1

19. HMR_4483, EC 2.7.1.21
   ATP + thymidine => ADP + dTMP  (mitochondria)
   Genes: TK2

20. HMR_4516, EC 3.6.1.12
   dCDP + H2O => dCMP + Pi  (cytosol)
   Genes: DCTPP1

21. HMR_4507, EC 3.5.4.12
   dCMP + H2O => dUMP + NH3  (cytosol)
   Genes: DCTD

22. HMR_8450, EC 2.7.4.14
   dCDP + dGDP <=> dCMP + dGTP  (cytosol)
   Genes: CMPK1

23. HMR_8452, EC 2.7.4.14
   2 dCDP <=> dCMP + dCTP  (cytosol)
   Genes: CMPK1

24. HMR_8454, EC 2.7.4.14
   dADP + dCDP <=> dATP + dCMP  (cytosol)
   Genes: CMPK1

25. HMR_7160, EC 2.7.7.7
   0.3 dATP + 0.2 dCTP + 0.2 dGTP + 0.3 dTTP => DNA + PPi  (cytosol)
   Genes: REV3L or POLA2 or POLQ or POLD1 or POLB or POLD3 or POLE2 or POLI or POLA1 or POLD2 or RFC5 or PAPD7 or POLE4 or POLK or POLM or POLN or MYBBP1A or POLG or POLE3 or POLL or POLH or POLD4 or POLE or POLG2

26. HMR_7163, EC 3.1.11.2
   DNA + H2O => 0.3 dAMP + 0.2 dCMP + 0.2 dGMP + 0.3 dTMP  (cytosol)
   Genes: RAD1 or RAD9A or TREX2 or TREX1

27. HMR_7802, EC 2.7.4.3
   2 dADP <=> dAMP + dATP  (cytosol)
   Genes: AK5

28. HMR_7869, EC 2.7.4.14
   dADP + UDP <=> dATP + UMP  (cytosol)
   Genes: CMPK1

29. HMR_8469, EC 2.7.4.14
   CDP + dADP <=> CMP + dATP  (cytosol)
   Genes: CMPK1

30. HMR_7863, EC 2.7.4.14
   CDP + UDP <=> CTP + UMP  (cytosol)
   Genes: CMPK1

31. HMR_7161, EC 2.7.7.6, 2.7.7.19, 2.7.7.52
   0.18 ATP + 0.3 CTP + 0.34 GTP + 0.18 UTP => PPi + RNA  (cytosol)
   Genes: POLR2J or POLR3B or RIPOR1 or POLR2B or POLR3E or ZNRD1 or POLR1A or ZCCHC6 or PAPOLA or POLR2E or POLRMT or POLR2F or POLR2C or POLR2I or MTPAP or POLR3G or PAPOLG or POLR3GL or POLR1B or POLR3F or ZCCHC11 or POLR1E or POLR2D or POLR2K or POLR3A or TUT1 or POLR3K or POLR2H or PAPD4 or POLR2G or POLR3D or POLR1C or REG3A or POLR2L or NQO1 or POLR2A or POLR3C or POLR1D or PAPOLB

32. HMR_7164, EC 3.1.11.2
   H2O + RNA => 0.18 AMP + 0.3 CMP + 0.34 GMP + 0.18 UMP  (cytosol)
   Genes: RAD1 or RAD9A or TREX2 or TREX1

33. HMR_7865, EC 2.7.4.14
   2 UDP <=> UMP + UTP  (cytosol)
   Genes: CMPK1

34. HMR_7867, EC 2.7.4.14
   GDP + UDP <=> GTP + UMP  (cytosol)
   Genes: CMPK1

35. HMR_7871, EC 2.7.4.14
   dCDP + UDP <=> dCTP + UMP  (cytosol)
   Genes: CMPK1

36. HMR_8471, EC 2.7.4.14
   CDP + dCDP <=> CMP + dCTP  (cytosol)
   Genes: CMPK1

37. HMR_7873, EC 2.7.4.14
   dGDP + UDP <=> dGTP + UMP  (cytosol)
   Genes: CMPK1

38. HMR_8448, EC 2.7.4.14
   CDP + dGDP <=> CMP + dGTP  (cytosol)
   Genes: CMPK1

39. HMR_8456, EC 2.7.4.14
   dCDP + UDP <=> dCMP + UTP  (cytosol)
   Genes: CMPK1

40. HMR_8461, EC 2.7.4.3
   dCDP + GDP <=> dCMP + GTP  (cytosol)
   Genes: AK5

41. HMR_8463, EC 2.7.4.14
   CDP + dCDP <=> CTP + dCMP  (cytosol)
   Genes: CMPK1

42. HMR_8465, EC 2.7.4.14
   2 CDP <=> CMP + CTP  (cytosol)
   Genes: CMPK1

43. HMR_8467, EC 2.7.4.14
   CDP + UDP <=> CMP + UTP  (cytosol)
   Genes: CMPK1

44. HMR_4601, EC 2.7.1.113
   ATP + deoxyguanosine => ADP + dGMP  (mitochondria)
   Genes: DGUOK

45. HMR_8481
   dADP + dGDP <=> dATP + dGMP  (mitochondria)

46. HMR_4633, EC 2.7.1.76
   ATP + deoxyadenosine => ADP + dAMP  (cytosol)
   Genes: ADA

47. HMR_4806, EC 2.1.2.2
   10-formyl-THF + GAR => N-formyl-GAR + THF  (cytosol)
   Genes: GART

48. HMR_5394, EC 3.5.4.15
   guanosine + H2O => NH3 + xanthosine  (cytosol)

49. HMR_7162, EC 2.7.7.8
   0.18 ADP + 0.3 CDP + 0.34 GDP + 0.18 UDP => Pi + RNA  (cytosol)
   Genes: PNPT1

50. HMR_7713, EC 3.1.3.5
   AMP + H2O => adenosine + Pi  (lysosome)
   Genes: NT5E

51. HMR_7716, EC 3.1.3.5
   H2O + UMP => Pi + uridine  (lysosome)
   Genes: NT5E

52. HMR_7721, EC 3.1.3.5
   CMP + H2O => cytidine + Pi  (lysosome)
   Genes: NT5E

53. HMR_7725, EC 3.1.3.-
   dTMP + H2O => Pi + thymidine  (lysosome)
   Genes: NT5C

54. HMR_7728, EC 3.1.3.5
   GMP + H2O => guanosine + Pi  (lysosome)
   Genes: NT5E

55. HMR_7800, EC 2.7.4.3
   ADP + GDP <=> AMP + GTP  (cytosol)
   Genes: AK5

56. HMR_7801, EC 2.7.4.10
   ADP + GDP <=> AMP + GTP  (mitochondria)
   Genes: AK3

57. HMR_7866, EC 2.7.4.14
   2 UDP <=> UMP + UTP  (nucleus)
   Genes: CMPK1

58. HMR_7864, EC 2.7.4.14
   CDP + UDP <=> CTP + UMP  (nucleus)
   Genes: CMPK1

59. HMR_7885, EC 2.7.4.6
   ADP + CTP <=> ATP + CDP  (nucleus)
   Genes: NME1-NME2 or NME1

60. HMR_8449, EC 2.7.4.14
   CDP + dGDP <=> CMP + dGTP  (nucleus)
   Genes: CMPK1

61. HMR_7874, EC 2.7.4.14
   dGDP + UDP <=> dGTP + UMP  (nucleus)
   Genes: CMPK1

62. HMR_7888, EC 2.7.4.6
   ADP + dGTP <=> ATP + dGDP  (nucleus)
   Genes: NME1-NME2 or NME1

63. HMR_8451, EC 2.7.4.14
   dCDP + dGDP <=> dCMP + dGTP  (nucleus)
   Genes: CMPK1

64. HMR_8453, EC 2.7.4.14
   2 dCDP <=> dCMP + dCTP  (nucleus)
   Genes: CMPK1

65. HMR_8455, EC 2.7.4.14
   dADP + dCDP <=> dATP + dCMP  (nucleus)
   Genes: CMPK1

66. HMR_7870, EC 2.7.4.14
   dADP + UDP <=> dATP + UMP  (nucleus)
   Genes: CMPK1

67. HMR_7892, EC 2.7.4.6
   ADP + dATP <=> ATP + dADP  (nucleus)
   Genes: NME1-NME2 or NME1

68. HMR_8470, EC 2.7.4.14
   CDP + dADP <=> CMP + dATP  (nucleus)
   Genes: CMPK1

69. HMR_7868, EC 2.7.4.14
   GDP + UDP <=> GTP + UMP  (nucleus)
   Genes: CMPK1

70. HMR_7872, EC 2.7.4.14
   dCDP + UDP <=> dCTP + UMP  (nucleus)
   Genes: CMPK1

71. HMR_7891, EC 2.7.4.6
   ADP + dCTP <=> ATP + dCDP  (nucleus)
   Genes: NME1-NME2 or NME1

72. HMR_8457, EC 2.7.4.14
   dCDP + UDP <=> dCMP + UTP  (nucleus)
   Genes: CMPK1

73. HMR_8459, EC 2.7.4.14
   ADP + dCDP <=> ATP + dCMP  (nucleus)
   Genes: CMPK1

74. HMR_8460, EC 2.7.4.14
   CDP + dCDP <=> CTP + dCMP  (nucleus)
   Genes: CMPK1

75. HMR_8466, EC 2.7.4.14
   2 CDP <=> CMP + CTP  (nucleus)
   Genes: CMPK1

76. HMR_8462, EC 2.7.4.14
   dCDP + GDP <=> dCMP + GTP  (nucleus)
   Genes: CMPK1

77. HMR_8478, EC 2.7.1.74
   ADP + dCMP <=> ATP + deoxycytidine  (nucleus)
   Genes: DCK

78. HMR_8479, EC 2.7.1.74
   dCMP + UDP <=> deoxycytidine + UTP  (nucleus)
   Genes: DCK

79. HMR_8480, EC 3.5.4.5
   deoxycytidine + H2O => deoxyuridine + NH3  (nucleus)
   Genes: AICDA

80. HMR_7884, EC 2.7.4.6
   ADP + UTP <=> ATP + UDP  (nucleus)
   Genes: NME1-NME2 or NME1

81. HMR_8468, EC 2.7.4.14
   CDP + UDP <=> CMP + UTP  (nucleus)
   Genes: CMPK1

82. HMR_8472, EC 2.7.4.14
   CDP + dCDP <=> CMP + dCTP  (nucleus)
   Genes: CMPK1

83. HMR_7876, EC 2.7.4.14
   ADP + UDP <=> ATP + UMP  (nucleus)
   Genes: CMPK1

84. HMR_8458, EC 2.7.4.14
   ADP + CDP <=> ATP + CMP  (nucleus)
   Genes: CMPK1

85. HMR_8464, EC 2.7.4.14
   CDP + GDP <=> CMP + GTP  (nucleus)
   Genes: CMPK1

86. HMR_7875, EC 2.7.4.14
   ADP + UDP <=> ATP + UMP  (mitochondria)
   Genes: CMPK2

87. HMR_7717
   H2O + UMP => Pi + uridine  (mitochondria)
   Genes: NT5M

88. HMR_7878, EC 2.7.4.6
   ADP + dITP <=> ATP + dIDP  (cytosol)
   Genes: NME1-NME2 or NME3 or NME4 or NME5 or ENSG00000123009 or NME7 or NME6 or NME1 or NME2

89. HMR_7879, EC 3.6.1.19
   dITP + H+ + H2O => dIMP + PPi  (cytosol)
   Genes: ITPA

90. HMR_7880, EC 3.1.3.-
   dIMP + H2O => deoxyinosine + H+ + Pi  (cytosol)
   Genes: NT5C

91. HMR_7881, EC 2.7.4.6
   ADP + dITP <=> ATP + dIDP  (nucleus)
   Genes: NME1-NME2 or NME1

92. HMR_7882, EC 2.7.4.6
   ADP + GTP <=> ATP + GDP  (nucleus)
   Genes: NME1-NME2 or NME1

93. HMR_7883, EC 2.7.4.6
   ADP + UTP <=> ATP + UDP  (mitochondria)
   Genes: NME4

94. HMR_7886, EC 2.7.4.6
   ADP + dTTP <=> ATP + dTDP  (mitochondria)
   Genes: NME4

95. HMR_7887, EC 2.7.4.6
   ADP + dTTP <=> ATP + dTDP  (nucleus)
   Genes: NME1-NME2 or NME1

96. HMR_7889, EC 2.7.4.6
   ADP + dUTP <=> ATP + dUDP  (nucleus)
   Genes: NME1-NME2 or NME1

97. HMR_7890, EC 2.7.4.6
   ADP + dCTP <=> ATP + dCDP  (mitochondria)
   Genes: NME4

98. HMR_7893, EC 2.7.4.6
   ADP + ITP <=> ATP + IDP  (nucleus)
   Genes: NME1-NME2 or NME1

99. HMR_7894, EC 2.7.4.6
   ADP + dITP <=> ATP + dIDP  (mitochondria)
   Genes: NME4

100. HMR_7895, EC 2.7.4.6
   ADP + ITP <=> ATP + IDP  (mitochondria)
   Genes: NME4

101. HMR_8083, EC 3.1.4.35
   cGMP + H2O => GMP  (nucleus)
   Genes: PDE4A or PDE8A or PDE6C or PDE4C or PDE10A or PDE8B or PDE4D or PDE1A or PDE1B or PDE11A or PDE6A or PDE6B or IL18BP or PDE5A or PDE6H or PDE3B or PDE1C or PDE6D or PDE9A or PDE7B or PDE3A or PDE4B or PDE6G or PDE2A or PDE7A

102. HMR_8085, EC 3.1.4.17
   cGMP + H2O => GMP  (Golgi apparatus)
   Genes: PDE4A or PDE8A or PDE6C or PDE4C or PDE10A or PDE8B or PDE4D or PDE1A or PDE1B or PDE11A or PDE6A or PDE6B or IL18BP or PDE5A or PDE6H or PDE3B or PDE1C or PDE6D or PDE9A or PDE7B or PDE3A or PDE4B or PDE6G or PDE2A or PDE7A

103. HMR_8087, EC 3.1.4.17
   cAMP + H2O => AMP  (Golgi apparatus)
   Genes: PDE4A or PDE8A or PDE6C or PDE4C or PDE10A or PDE8B or PDE4D or PDE1A or PDE1B or PDE11A or PDE6A or PDE6B or IL18BP or PDE5A or PDE6H or PDE3B or PDE1C or PDE6D or PDE9A or PDE7B or PDE3A or PDE4B or PDE6G or PDE2A or PDE7A

104. HMR_8443, EC 3.6.1.13
   ADP-glucose + H2O => AMP + glucose-1-phosphate  (cytosol)
   Genes: NUDT5 or NUDT9 or ADPRM

105. HMR_8444, EC 3.6.1.13
   ADP-mannose + H2O => AMP + mannose-1-phosphate  (cytosol)
   Genes: NUDT5 or NUDT9 or ADPRM

106. HMR_8445
   ATP + cytidine => ADP + CMP  (mitochondria)

107. HMR_8446, EC 3.5.4.5
   cytidine + H2O => NH3 + uridine  (nucleus)
   Genes: AICDA

108. HMR_8473, EC 3.5.4.4
   deoxyadenosine + H2O => deoxyinosine + NH3  (extracellular)
   Genes: ADA

109. HMR_8474, EC 3.6.1.5, 3.6.1.6, 3.6.1.42
   ATP + 2 H2O => AMP + 2 Pi  (extracellular)
   Genes: ENTPD2 or ENTPD1 or ENTPD3 or CANT1 or ENTPD5 or ENTPD8 or ENTPD4 or ENTPD6

110. HMR_8477
   ADP + dCMP <=> ATP + deoxycytidine  (mitochondria)

111. HMR_8482, EC 1.8.1.9
   H+ + NADPH + oxidized thioredoxin => NADP+ + thioredoxin  (mitochondria)
   Genes: TXNRD2 or TXNRD3 or TXNRD1

112. HMR_8483, EC 3.6.1.23
   dUTP + H2O => dUMP + PPi  (nucleus)
   Genes: DUT

113. HMR_8484
   ATP + inosine => ADP + IMP  (mitochondria)

114. HMR_8485, EC 3.6.1.6
   H2O + UDP => Pi + UMP  (Golgi apparatus)
   Genes: CANT1 or ENTPD4 or ENTPD6

115. HMR_8486, EC 2.4.2.1
   adenosine + Pi <=> adenine + ribose-1-phosphate  (cytosol)
   Genes: PNP

116. HMR_8487, EC 3.1.3.5
   H2O + UMP => Pi + uridine  (extracellular)
   Genes: NT5E or NT5C3A

117. HMR_8488, EC 3.6.1.19
   H2O + XTP => PPi + xanthosine-5-phosphate  (cytosol)
   Genes: ITPA

118. HMR_8489, EC 3.6.1.19
   H2O + ITP => IMP + PPi  (cytosol)
   Genes: ITPA

119. HMR_8493, EC 3.1.3.2
   dCMP + H2O => deoxycytidine + Pi  (lysosome)
   Genes: ACP2

120. HMR_8494, EC 3.1.3.2
   dAMP + H2O => deoxyadenosine + Pi  (lysosome)
   Genes: ACP2

121. HMR_8495, EC 3.1.3.2
   dGMP + H2O => deoxyguanosine + Pi  (lysosome)
   Genes: ACP2

122. HMR_4640, EC 2.7.4.4, 2.7.4.9
   ATP + dUMP => ADP + dUDP  (mitochondria)
   Genes: DTYMK

123. HMR_6625, EC 2.7.1.21
   ATP + deoxyuridine => ADP + dUMP  (mitochondria)
   Genes: TK2

124. HMR_6626, EC 3.1.3.-
   dUMP + H2O => deoxyuridine + Pi  (mitochondria)
   Genes: NT5C or NT5M

Subsystem: Nucleotide metabolism